Ec_iJR904 (JFYamagishi/yamagishi-hatakeyama-2023): Citric Acid Cycle
Organism: Escherichia coli str. K-12 substr. MG1655
13 reactions and 25 genes.

reaction | equation | compartment | EC | gene rule | PMID
ACONT: aconitase | Citrate <-> Isocitrate | cytosol | 4.2.1.3 | acnA or acnB | -
ICDHyr: isocitrate dehydrogenase NADP | Isocitrate + NADP+ <-> 2 Oxoglutarate + CO2 + Nicotinamide adenine dinucleotide phosphate reduced | cytosol | 1.1.1.42 | icd | -
AKGDH: 2 Oxogluterate dehydrogenase | 2 Oxoglutarate + CoA + NAD+ -> CO2 + Nicotinamide adenine dinucleotide reduced + Succinyl CoA | cytosol | 1.2.1.52, 1.2.4.2, 1.8.1.4 | lpd and sucA and sucB | -
SUCOAS: succinyl CoA synthetase ADP forming | ATP + CoA + Succinate <-> ADP + Phosphate + Succinyl CoA | cytosol | 6.2.1.5 | sucC and sucD | -
CITL: Citrate lyase | Citrate -> Acetate + Oxaloacetate | cytosol | 4.1.3.6 | citF and citE and citD | -
CS: citrate synthase | Acetyl CoA + H2O + Oxaloacetate -> Citrate + CoA + H | cytosol | 2.3.3.1, 2.3.3.16, 2.3.3.3 | gltA | -
MDH: malate dehydrogenase | L Malate + NAD+ <-> H + Nicotinamide adenine dinucleotide reduced + Oxaloacetate | cytosol | 1.1.1.37 | mdh | -
FRD2: fumarate reductase | Fumarate + Menaquinol 8 -> Menaquinone 8 + Succinate | cytosol | 1.3.99.1 | frdD and frdC and frdB and frdA | -
MDH3: Malate dehydrogenase menaquinone 8 as acceptor | L Malate + Menaquinone 8 -> Menaquinol 8 + Oxaloacetate | cytosol | 1.1.99.16 | mqo | -
SUCD1i: succinate dehydrogenase | FAD + Succinate -> FADH2 + Fumarate | cytosol | 1.3.99.1 | sdhC and sdhD and sdhA and sdhB | -
FRD3: fumarate reductase | 2 Demethylmenaquinol 8 + Fumarate -> 2 Demethylmenaquinone 8 + Succinate | cytosol | 1.3.99.1 | frdD and frdC and frdB and frdA | -
FUM: fumarase | Fumarate + H2O <-> L Malate | cytosol | 4.2.1.2 | fumA or fumB or fumC | -
MDH2: Malate dehydrogenase ubiquinone 8 as acceptor | L Malate + Ubiquinone 8 -> Oxaloacetate + Ubiquinol 8 | cytosol | 1.1.99.16 | mqo | -